Glycerophospholipid metabolism - Acinetobacter baumannii AbH12O-A2
KEGG pathway abk00564
Organism: Acinetobacter baumannii AbH12O-A2 (Prokaryotes > Bacteria > other Gammaproteobacteria > Acinetobacter)
Derived from the reference map by orthology, which does not show that the pathway is active here.
Class: Metabolism > Lipid metabolism

Phosphatidylethanolamine (PE) biosynthesis, PA => PS => PE (module M00093, complete in this genome):
Step 1: Phosphatidate => CDP-diacylglycerol. CTP + Phosphatidate <=> Diphosphate + CDP-diacylglycerol (R01799, EC 2.7.7.41). Catalysed by phosphatidate cytidylyltransferase: LX00_10855.
Step 2: CDP-diacylglycerol => Phosphatidylserine. CDP-diacylglycerol + L-Serine <=> CMP + Phosphatidylserine (R01800, EC 2.7.8.8). Catalysed by CDP-diacylglycerol---serine O-phosphatidyltransferase: LX00_16205.
Step 3: Phosphatidylserine => Phosphatidylethanolamine. Phosphatidylserine <=> Phosphatidylethanolamine + CO2 (R02055, EC 4.1.1.65). Catalysed by phosphatidylserine decarboxylase: LX00_18265.

Further reactions:
  1,2-Diacyl-sn-glycerol => Phosphatidate. ATP + 1,2-Diacyl-sn-glycerol <=> ADP + Phosphatidate (R02240, EC 2.7.1.107). Catalysed by diacylglycerol kinase (ATP): LX00_14305.
  Phosphatidylcholine => Choline phosphate + 1,2-Diacyl-sn-glycerol. Phosphatidylcholine + H2O <=> 1,2-Diacyl-sn-glycerol + Choline phosphate (R01312, EC 3.1.4.3). Catalysed by phospholipase C: LX00_00410, LX00_11130.
  Phosphatidylcholine => 1-Acyl-sn-glycero-3-phosphocholine. Phosphatidylcholine + H2O <=> 1-Acyl-sn-glycero-3-phosphocholine + Fatty acid (R01315, EC 3.1.1.4). Catalysed by phospholipase A1/A2: LX00_10270.
  Phosphatidylcholine => 2-Acyl-sn-glycero-3-phosphocholine. Phosphatidylcholine + H2O <=> 2-Acyl-sn-glycero-3-phosphocholine + Fatty acid (R01316, EC 3.1.1.32). Catalysed by phospholipase A1/A2: LX00_10270.
  sn-Glycero-3-phosphocholine => sn-Glycerol 3-phosphate + Choline. sn-Glycero-3-phosphocholine + H2O <=> Choline + sn-Glycerol 3-phosphate (R01030, EC 3.1.4.46). Catalysed by glycerophosphoryl diester phosphodiesterase: LX00_14295.
  sn-Glycerol 3-phosphate <=> Glycerone phosphate. sn-Glycerol 3-phosphate + NAD+ <=> Glycerone phosphate + NADH + H+ (R00842, EC 1.1.1.94). Catalysed by glycerol-3-phosphate dehydrogenase (NAD(P)+): LX00_12225.
  sn-Glycerol 3-phosphate <=> Glycerone phosphate. sn-Glycerol 3-phosphate + NADP+ <=> Glycerone phosphate + NADPH + H+ (R00844, EC 1.1.1.94). Catalysed by glycerol-3-phosphate dehydrogenase (NAD(P)+): LX00_12225.
  sn-Glycerol 3-phosphate <=> Glycerone phosphate. sn-Glycerol 3-phosphate + FAD <=> Glycerone phosphate + FADH2 (R00848, EC 1.1.5.3). Catalysed by glycerol-3-phosphate dehydrogenase: LX00_14340.
  sn-Glycerol 3-phosphate => 1-Acyl-sn-glycerol 3-phosphate. sn-Glycerol 3-phosphate + Acyl-CoA <=> 1-Acyl-sn-glycerol 3-phosphate + CoA (R00851, EC 2.3.1.15). Catalysed by glycerol-3-phosphate O-acyltransferase: LX00_16600.
  Phosphatidylserine => 2-Acyl-sn-glycero-3-phosphoserine. Phosphatidylserine + H2O <=> 2-Acyl-sn-glycero-3-phosphoserine + Fatty acid (R04034, EC 3.1.1.32). Catalysed by phospholipase A1/A2: LX00_10270.
  Phosphatidylethanolamine => Ethanolamine phosphate + 1,2-Diacyl-sn-glycerol. Phosphatidylethanolamine + H2O <=> 1,2-Diacyl-sn-glycerol + Ethanolamine phosphate (R02052, EC 3.1.4.3). Catalysed by phospholipase C: LX00_00410, LX00_11130.
  Ethanolamine <=> Acetaldehyde. Ethanolamine <=> Acetaldehyde + Ammonia (R00749, EC 4.3.1.7). Catalysed by ethanolamine ammonia-lyase large subunit: LX00_11395; ethanolamine ammonia-lyase small subunit: LX00_11400.
  Phosphatidylethanolamine => 1-Acyl-sn-glycero-3-phosphoethanolamine. Phosphatidylethanolamine + H2O <=> 1-Acyl-sn-glycero-3-phosphoethanolamine + Fatty acid (R02053, EC 3.1.1.4). Catalysed by phospholipase A1/A2: LX00_10270.
  sn-Glycero-3-phosphoethanolamine => Ethanolamine + sn-Glycerol 3-phosphate. sn-Glycero-3-phosphoethanolamine + H2O <=> Ethanolamine + sn-Glycerol 3-phosphate (R01470, EC 3.1.4.46). Catalysed by glycerophosphoryl diester phosphodiesterase: LX00_14295.
  Phosphatidylethanolamine => 2-Acyl-sn-glycero-3-phosphoethanolamine. Phosphatidylethanolamine + H2O <=> 2-Acyl-sn-glycero-3-phosphoethanolamine + Fatty acid (R02054, EC 3.1.1.32). Catalysed by phospholipase A1/A2: LX00_10270.
  CDP-diacylglycerol => Phosphatidylglycerophosphate. CDP-diacylglycerol + sn-Glycerol 3-phosphate <=> CMP + Phosphatidylglycerophosphate (R01801, EC 2.7.8.5). Catalysed by CDP-diacylglycerol---glycerol-3-phosphate 3-phosphatidyltransferase: LX00_01650.
  Phosphatidylglycerophosphate => Phosphatidylglycerol. Phosphatidylglycerophosphate + H2O <=> Phosphatidylglycerol + Orthophosphate (R02029, EC 3.1.3.27). Catalysed by phosphatidylglycerophosphatase A: LX00_18325; phosphatidylglycerophosphatase B: LX00_14670.
  Phosphatidylglycerol => 1,2-Diacyl-sn-glycerol + 1,2-Diacyl-sn-glycerol. Phosphatidylglycerol + H2O <=> 1,2-Diacyl-sn-glycerol + sn-Glycerol 3-phosphate (R02027, EC 3.1.4.3). Catalysed by phospholipase C: LX00_00410, LX00_11130.
  Phosphatidylglycerol => Cardiolipin. Phosphatidylglycerol + Phosphatidylethanolamine <=> Cardiolipin + Ethanolamine (R11062, EC 2.7.8.-). Catalysed by cardiolipin synthase C: LX00_16055, LX00_09015.

Modules complete in this genome:
  Phosphatidylethanolamine (PE) biosynthesis, PA => PS => PE (M00093)
